Lysine biosynthesis in Deinococcus soli (ex Cha et al. 2016)
Subsystem of KBase model GCF_001007995.1, a genome-scale metabolic model of Deinococcus soli (ex Cha et al. 2016). It holds 9 reactions and 5 genes.
The model file names no subsystems; reactions are grouped by the subsystem or pathway that their identifiers have in BiGG, VMH, KEGG or MetaCyc, so a group may be only a fragment of its pathway.

reaction | equation | compartment | EC | gene rule | PMID
L-2-Aminoadipate:2-oxoglutarate aminotransferase | 2-Oxoglutarate + L-2-Aminoadipate ⇌ L-Glutamate + 2-Oxoadipate | cytosol | 2.6.1.39 | SY84_RS10775 | -
rxn03012 | L-2-Amino-6-oxopimelate → H2O + H+ + tetrahydrodipicolinate | cytosol | 3.5.99.- | - | -
meso-2,6-diaminoheptanedioate carboxy-lyase (L-lysine-forming) | H+ + meso-2,6-Diaminopimelate → CO2 + L-Lysine | cytosol | 4.1.1.20 | SY84_RS13470 | -
Homoisocitrate hydro-lyase | Homoisocitrate ⇌ H2O + cis-Homoaconitate | cytosol | 4.2.1.114, 4.2.1.36 | SY84_RS02045 or SY84_RS02055 | -
2-Hydroxybutane-1,2,4-tricarboxylate hydro-lyase | Homocitrate ⇌ H2O + cis-Homoaconitate | cytosol | 4.2.1.114 | SY84_RS02045 or SY84_RS02055 | -
acetyl-CoA:2-oxoglutarate C-acetyltransferase (thioester-hydrolysing, carboxymethyl forming) | H2O + Acetyl-CoA + 2-Oxoglutarate → CoA + H+ + Homocitrate | cytosol | 2.3.3.14, 4.1.3.21 | SY84_RS02350 | -
UDP-N-acetylmuramoyl-L-alanyl-D-glutamate:(L)-meso-2,6-diaminoheptanedioate gamma-ligase (ADP-forming) | ATP + meso-2,6-Diaminopimelate + UDP-N-acetylmuramoyl-L-alanyl-D-glutamate → ADP + Phosphate + H+ + UDP-N-acetylmuramoyl-L-alanyl-D-gamma-glutamyl-meso-2-6-diaminopimelate | cytosol | 6.3.2.13 | - | -
UDP-N-acetylmuramoyl-L-alanyl-D-glutamyl-meso-2,6-diaminoheptanedioate:D-alanyl-D-alanine ligase(ADP-forming) | ATP + Ala-Ala + UDP-N-acetylmuramoyl-L-alanyl-D-gamma-glutamyl-meso-2-6-diaminopimelate → ADP + Phosphate + H+ + UDP-N-acetylmuramoyl-L-alanyl-D-glutamyl-6-carboxy-L-lysyl-D-alanyl- D-alanine | cytosol | 6.3.2.10, 6.3.2.15 | - | -
2,3,4,5-Tetrahydrodipicolinate:NADP+ oxidoreductase | NADPH + H+ + Dihydrodipicolinate → NADP + tetrahydrodipicolinate | cytosol | 1.3.1.26 | - | -